Cardiolipin Biosynthesis CL(i-16:0/i-16:0/i-21:0/24:0) (PW546707)

Organism: Mus musculus
Category: Metabolic
Propagated by homology from PW467871

Summary:
Cardiolipin (CL) is an important component of the inner mitochondrial membrane where it constitutes about 20% of the total lipid composition. It is essential for the optimal function of numerous enzymes that are involved in mitochondrial energy metabolism (Wikipedia). Cardiolipin biosynthesis occurs mainly in the mitochondria, but there also exists an alternative synthesis route for CDP-diacylglycerol that takes place in the endoplasmic reticulum. This second route may supplement this pathway. All membrane-localized enzymes are coloured dark green in the image. First, dihydroxyacetone phosphate (or glycerone phosphate) from glycolysis is used by the cytosolic enzyme glycerol-3-phosphate dehydrogenase [NAD(+)] to synthesize sn-glycerol 3-phosphate. Second, the mitochondrial outer membrane enzyme glycerol-3-phosphate acyltransferase esterifies an acyl-group to the sn-1 position of sn-glycerol 3-phosphate to form 1-acyl-sn-glycerol 3-phosphate (lysophosphatidic acid or LPA). Third, the enzyme 1-acyl-sn-glycerol-3-phosphate acyltransferase converts LPA into phosphatidic acid (PA or 1,2-diacyl-sn-glycerol 3-phosphate) by esterifying an acyl-group to the sn-2 position of the glycerol backbone. PA is then transferred to the inner mitochondrial membrane to continue cardiolipin synthesis. Fourth, magnesium-dependent phosphatidate cytidylyltransferase catalyzes the conversion of PA into CDP-diacylglycerol. Fifth, CDP-diacylglycerol--glycerol-3-phosphate 3-phosphatidyltransferase synthesizes phosphatidylglycerophosphate (PGP). Sixth, phosphatidylglycerophosphatase and protein-tyrosine phosphatase dephosphorylates PGP to form phosphatidylglycerol (PG). Last, cardiolipin synthase catalyzes the synthesis of cardiolipin by transferring a phosphatidyl group from a second CDP-diacylglycerol to PG. It requires a divalent metal cation cofactor.

Reactions among these elements:
1. Dihydroxyacetone phosphate + NADH => Glycerol 3-phosphate + NAD; enzyme: Glycerol-3-phosphate dehydrogenase [NAD(+)], cytoplasmic (Gpd1)

Proteins:
Glycerol-3-phosphate dehydrogenase [NAD(+)], cytoplasmic (Gpd1, P13707); Glycerol-3-phosphate dehydrogenase [NAD(+)], cytoplasmic (Gpd1, Q5DTS5); 1-Acyl-sn-glycerol-3-phosphate acyltransferase epsilon (Agpat5, Q9D1E8); 1-acyl-sn-glycerol-3-phosphate acyltransferase epsilon (Agpat5, Q8CGN6); Phosphatidate cytidylyltransferase 2 (Cds2, Q99L43); Phosphatidate cytidylyltransferase 2 (Cds2, Q6NSU1); CDP-diacylglycerol--glycerol-3-phosphate 3-phosphatidyltransferase, mitochondrial (Pgs1, Q8BHF7); CDP-diacylglycerol--glycerol-3-phosphate 3-phosphatidyltransferase, mitochondrial (Pgs1, Q8R4R7); Phosphatidylglycerophosphatase and protein-tyrosine phosphatase 1 (Ptpmt1, Q66GT5); Phosphatidylglycerophosphatase and protein-tyrosine phosphatase 1 (Ptpmt1, Q9D622); Glycerol-3-phosphate acyltransferase; Cardiolipin synthase

Genes in the diagram:
Gpam, Crls1

Metabolites:
CDP-DG(i-16:0/i-16:0); Coenzyme A; Cytidine monophosphate; Cytidine triphosphate; Dihydroxyacetone phosphate; Glycerol 3-phosphate; Hydrogen Ion; Isohexadecanoyl-CoA; NAD; NADH; PG(16:0/16:0); Phosphate; Pyrophosphate; Water